beta-Lactam resistance - Enterococcus sp. CR-Ec1
KEGG pathway eni01501
Organism: Enterococcus sp. CR-Ec1 (Prokaryotes > Bacteria > Bacilli > Enterococcus)
The steps and any description are KEGG's general ones. This genome's genes are matched to them by orthology.
Only part of this genome's gene assignments is listed here.
Class: Human Diseases > Drug resistance: antimicrobial

Interactions and regulation (reference wiring, genes placed by orthology):
beta-Lactam antibiotics indirectly activates CXM95_12930 [oppA]/CXM95_12060 [oppD]/CXM95_15420 [oppD].
CXM95_12930 [oppA]/CXM95_12060 [oppD]/CXM95_15420 [oppD] indirectly activates CXM95_12025 [nagZ].

Genes:
CXM95_12025: beta-hexosaminidase [K01207; EC 3.2.1.52]
CXM95_12930: peptide ABC transporter substrate-binding protein [K15580]
CXM95_12060: ABC transporter ATP-binding protein [K15583]
CXM95_15420: ABC transporter ATP-binding protein [K15583]
